E. coli iJR904 (bioasp/meneco-pp): Threonine and Lysine Metabolism
Organism: an organism or community that the file does not name
13 reactions.
The model file names no subsystems; reactions are grouped by the subsystem or pathway that their identifiers have in BiGG, VMH, KEGG or MetaCyc, so a group may be only a fragment of its pathway.

- L-2-Amino-3-oxobutanoate + H+ => CO2 + Aminoacetone in the cytosol. L-2-amino-3-oxobutanoate decarboxylation (spontaneous) (EC 1.1.1.381), no gene assigned.
- Aminoacetone + H+ + NADH <=> 1-Aminopropan-2-ol + NAD+ in the cytosol. Aminopropanol dehydrogenase reversible (EC 1.1.1.75, 2.3.1.37), no gene assigned.
- asp-L + ATP C10H12N5O13P3 <=> ADP C10H12N5O10P2 + 4-Phospho-L-aspartate in the cytosol. Aspartate kinase (EC 2.7.2.4), no gene assigned.
- L-Aspartate 4-semialdehyde + NADP+ + Phosphate <=> H+ + NADPH + 4-Phospho-L-aspartate in the cytosol. Aspartate-semialdehyde dehydrogenase (EC 1.2.1.11), no gene assigned.
- hom-L + NADP+ <=> H+ + NADPH + L-Aspartate 4-semialdehyde in the cytosol. Homoserine dehydrogenase (NADPH) (EC 1.1.1.3), no gene assigned.
- L-Aspartate 4-semialdehyde + Pyruvate => 2,3-Dihydrodipicolinate + H+ + 2 H2O in the cytosol. Dihydrodipicolinate synthase, no gene assigned.
- 2,3-Dihydrodipicolinate + H+ + NADPH => NADP+ + 2,3,4,5-Tetrahydrodipicolinate in the cytosol. Dihydrodipicolinate reductase (NADPH) (EC 1.3.1.26), no gene assigned.
- H2O + Succinyl-CoA + 2,3,4,5-Tetrahydrodipicolinate => N-Succinyl-2-L-amino-6-oxoheptanedioate + CoA in the cytosol. Tetrahydrodipicolinate succinylase (EC 2.3.1.117), no gene assigned.
- H+ + lys-L => CO2 + 1,5-Diaminopentane in the cytosol. Lysine decarboxylase (EC 4.1.1.18), no gene assigned.
- H2O + L-Threonine O-3-phosphate => Phosphate + thr-L in the periplasm. Phospho-L-threonine phosphatase (periplasmic) (EC 3.1.3), no gene assigned.
- H2O + N-Succinyl-LL-2,6-diaminoheptanedioate => Succinate + 26dap-LL in the cytosol. Succinyl-diaminopimelate desuccinylase (EC 3.5.1.18), no gene assigned.
- 26dap-LL <=> Meso-2,6-Diaminoheptanedioate in the cytosol. Diaminopimelate epimerase (EC 5.1.1.7), no gene assigned.
- H2O + O-Phospho-L-homoserine => thr-L + Phosphate in the cytosol. Threonine synthase (EC 4.2.3.1), no gene assigned.